One subsystem of AGORA2 Helicobacter pylori SouthAfrica7, a genome-scale metabolic model of Helicobacter pylori SouthAfrica7, version 2.01: 4 reactions and 1 gene.
Reactions are grouped by the subsystem they have in other AGORA2 strains.

- CMP-N-acetyl-beta-neuraminate(2-) + ganglioside GM1 <-> CMP + GD1b + H+ in the cytoplasm. GD1b synthase, encoded by HPSA_RS04320.
- N-Acetyl-D-galactosaminyl-1,4-beta-N-acetylneuraminyl-2,3-alpha-D- galactosyl-1,4-beta-D-glucosylceramide + CMP-N-acetyl-beta-neuraminate(2-) <-> CMP + GD2 + H+ in the cytoplasm. GD2 synthase, encoded by HPSA_RS04320.
- CMP-N-acetyl-beta-neuraminate(2-) + GT1a <-> CMP + GQ1 + H+ in the cytoplasm. GQ1 synthase, encoded by HPSA_RS04320.
- CMP-N-acetyl-beta-neuraminate(2-) + N-acetylneuraminosyl-D-galactosyl-N-acetyl-D-galactosaminyl-(N-acetylneuraminosyl)-D-galactosyl-D-glucosylceramide dianion <-> CMP + GT1b + H+ in the cytoplasm. GT1b synthase, encoded by HPSA_RS04320.

Subsystem: O-glycan degradation